Reactions with no subsystem in Escherichia coli str. K-12 substr. MG1655 (part 15 of 33)
Subsystem of iML1515_TGECKO (SchubertP/DeleteriousGenes), a genome-scale metabolic model of Escherichia coli str. K-12 substr. MG1655. It holds 7020 reactions and 1496 genes.

2475. transformed Gibbs energy of reaction for CSNtex
   ∆rG' for R_CSNtex + ∆rG' reverse coupling for R_CSNtex <-> ∆rG' forward coupling for R_CSNtex  (cytosol)

2476. forward use variable for CSNtex
   1000 flux forward coupling for R_CSNtex -> 1000 ∆rG' forward coupling for R_CSNtex + simultaneous use for R_CSNtex  (cytosol)

2477. forward use variable for GLYCLTDy
   1000 flux forward coupling for R_GLYCLTDy -> 1000 ∆rG' forward coupling for R_GLYCLTDy  (cytosol)

2478. transformed Gibbs energy of reaction for GLYCLTDy
   ∆rG' for R_GLYCLTDy <-> ∆rG' forward coupling for R_GLYCLTDy  (cytosol)

2479. forward use variable for LYSDC
   1000 flux forward coupling for R_LYSDC -> 1000 ∆rG' forward coupling for R_LYSDC  (cytosol)

2480. transformed Gibbs energy of reaction for LYSDC
   ∆rG' for R_LYSDC <-> ∆rG' forward coupling for R_LYSDC  (cytosol)

2481. forward use variable for DAAD
   1000 flux forward coupling for R_DAAD -> 1000 ∆rG' forward coupling for R_DAAD  (cytosol)

2482. transformed Gibbs energy of reaction for DAAD
   ∆rG' for R_DAAD <-> ∆rG' forward coupling for R_DAAD  (cytosol)

2483. reverse use variable for GLCNt2rpp
   1000 flux reverse coupling for R_GLCNt2rpp -> 1000 ∆rG' reverse coupling for R_GLCNt2rpp + simultaneous use for R_GLCNt2rpp  (cytosol)

2484. transformed Gibbs energy of reaction for GLCNt2rpp
   ∆rG' for R_GLCNt2rpp + ∆rG' reverse coupling for R_GLCNt2rpp <-> ∆rG' forward coupling for R_GLCNt2rpp  (cytosol)

2485. forward use variable for GLCNt2rpp
   1000 flux forward coupling for R_GLCNt2rpp -> 1000 ∆rG' forward coupling for R_GLCNt2rpp + simultaneous use for R_GLCNt2rpp  (cytosol)

2486. forward use variable for GLCptspp
   1000 flux forward coupling for R_GLCptspp -> 1000 ∆rG' forward coupling for R_GLCptspp  (cytosol)

2487. transformed Gibbs energy of reaction for GLCptspp
   ∆rG' for R_GLCptspp <-> ∆rG' forward coupling for R_GLCptspp  (cytosol)

2488. reverse use variable for GLCRt2rpp
   1000 flux reverse coupling for R_GLCRt2rpp -> 1000 ∆rG' reverse coupling for R_GLCRt2rpp + simultaneous use for R_GLCRt2rpp  (cytosol)

2489. transformed Gibbs energy of reaction for GLCRt2rpp
   ∆rG' for R_GLCRt2rpp + ∆rG' reverse coupling for R_GLCRt2rpp <-> ∆rG' forward coupling for R_GLCRt2rpp  (cytosol)

2490. forward use variable for GLCRt2rpp
   1000 flux forward coupling for R_GLCRt2rpp -> 1000 ∆rG' forward coupling for R_GLCRt2rpp + simultaneous use for R_GLCRt2rpp  (cytosol)

2491. forward use variable for GLCt2pp
   1000 flux forward coupling for R_GLCt2pp -> 1000 ∆rG' forward coupling for R_GLCt2pp  (cytosol)

2492. transformed Gibbs energy of reaction for GLCt2pp
   ∆rG' for R_GLCt2pp <-> ∆rG' forward coupling for R_GLCt2pp  (cytosol)

2493. reverse use variable for UREAtpp
   1000 flux reverse coupling for R_UREAtpp -> 1000 ∆rG' reverse coupling for R_UREAtpp + simultaneous use for R_UREAtpp  (cytosol)

2494. transformed Gibbs energy of reaction for UREAtpp
   ∆rG' for R_UREAtpp + ∆rG' reverse coupling for R_UREAtpp <-> ∆rG' forward coupling for R_UREAtpp  (cytosol)

2495. forward use variable for UREAtpp
   1000 flux forward coupling for R_UREAtpp -> 1000 ∆rG' forward coupling for R_UREAtpp + simultaneous use for R_UREAtpp  (cytosol)

2496. forward use variable for XANt2pp
   1000 flux forward coupling for R_XANt2pp -> 1000 ∆rG' forward coupling for R_XANt2pp  (cytosol)

2497. transformed Gibbs energy of reaction for XANt2pp
   ∆rG' for R_XANt2pp <-> ∆rG' forward coupling for R_XANt2pp  (cytosol)

2498. forward use variable for GLYC3Pabcpp
   1000 flux forward coupling for R_GLYC3Pabcpp -> 1000 ∆rG' forward coupling for R_GLYC3Pabcpp  (cytosol)

2499. transformed Gibbs energy of reaction for GLYC3Pabcpp
   ∆rG' for R_GLYC3Pabcpp <-> ∆rG' forward coupling for R_GLYC3Pabcpp  (cytosol)

2500. reverse use variable for PPPNt2rpp
   1000 flux reverse coupling for R_PPPNt2rpp -> 1000 ∆rG' reverse coupling for R_PPPNt2rpp + simultaneous use for R_PPPNt2rpp  (cytosol)

2501. transformed Gibbs energy of reaction for PPPNt2rpp
   ∆rG' for R_PPPNt2rpp + ∆rG' reverse coupling for R_PPPNt2rpp <-> ∆rG' forward coupling for R_PPPNt2rpp  (cytosol)

2502. forward use variable for PPPNt2rpp
   1000 flux forward coupling for R_PPPNt2rpp -> 1000 ∆rG' forward coupling for R_PPPNt2rpp + simultaneous use for R_PPPNt2rpp  (cytosol)

2503. reverse use variable for PTRCORNt7pp
   1000 flux reverse coupling for R_PTRCORNt7pp -> 1000 ∆rG' reverse coupling for R_PTRCORNt7pp + simultaneous use for R_PTRCORNt7pp  (cytosol)

2504. transformed Gibbs energy of reaction for PTRCORNt7pp
   ∆rG' for R_PTRCORNt7pp + ∆rG' reverse coupling for R_PTRCORNt7pp <-> ∆rG' forward coupling for R_PTRCORNt7pp  (cytosol)

2505. forward use variable for PTRCORNt7pp
   1000 flux forward coupling for R_PTRCORNt7pp -> 1000 ∆rG' forward coupling for R_PTRCORNt7pp + simultaneous use for R_PTRCORNt7pp  (cytosol)

2506. reverse use variable for GLCURt2rpp
   1000 flux reverse coupling for R_GLCURt2rpp -> 1000 ∆rG' reverse coupling for R_GLCURt2rpp + simultaneous use for R_GLCURt2rpp  (cytosol)

2507. transformed Gibbs energy of reaction for GLCURt2rpp
   ∆rG' for R_GLCURt2rpp + ∆rG' reverse coupling for R_GLCURt2rpp <-> ∆rG' forward coupling for R_GLCURt2rpp  (cytosol)

2508. forward use variable for GLCURt2rpp
   1000 flux forward coupling for R_GLCURt2rpp -> 1000 ∆rG' forward coupling for R_GLCURt2rpp + simultaneous use for R_GLCURt2rpp  (cytosol)

2509. forward use variable for ACMUMptspp
   1000 flux forward coupling for R_ACMUMptspp -> 1000 ∆rG' forward coupling for R_ACMUMptspp  (cytosol)

2510. transformed Gibbs energy of reaction for ACMUMptspp
   ∆rG' for R_ACMUMptspp <-> ∆rG' forward coupling for R_ACMUMptspp  (cytosol)

2511. forward use variable for HSTPT
   1000 flux forward coupling for R_HSTPT -> 1000 ∆rG' forward coupling for R_HSTPT  (cytosol)

2512. transformed Gibbs energy of reaction for HSTPT
   ∆rG' for R_HSTPT <-> ∆rG' forward coupling for R_HSTPT  (cytosol)

2513. forward use variable for SPMDabcpp
   1000 flux forward coupling for R_SPMDabcpp -> 1000 ∆rG' forward coupling for R_SPMDabcpp  (cytosol)

2514. transformed Gibbs energy of reaction for SPMDabcpp
   ∆rG' for R_SPMDabcpp <-> ∆rG' forward coupling for R_SPMDabcpp  (cytosol)

2515. reverse use variable for CYNTtex
   1000 flux reverse coupling for R_CYNTtex -> 1000 ∆rG' reverse coupling for R_CYNTtex + simultaneous use for R_CYNTtex  (cytosol)

2516. transformed Gibbs energy of reaction for CYNTtex
   ∆rG' for R_CYNTtex + ∆rG' reverse coupling for R_CYNTtex <-> ∆rG' forward coupling for R_CYNTtex  (cytosol)

2517. forward use variable for CYNTtex
   1000 flux forward coupling for R_CYNTtex -> 1000 ∆rG' forward coupling for R_CYNTtex + simultaneous use for R_CYNTtex  (cytosol)

2518. forward use variable for NTPP5
   1000 flux forward coupling for R_NTPP5 -> 1000 ∆rG' forward coupling for R_NTPP5  (cytosol)

2519. transformed Gibbs energy of reaction for NTPP5
   ∆rG' for R_NTPP5 <-> ∆rG' forward coupling for R_NTPP5  (cytosol)

2520. forward use variable for THDPS
   1000 flux forward coupling for R_THDPS -> 1000 ∆rG' forward coupling for R_THDPS  (cytosol)

2521. transformed Gibbs energy of reaction for THDPS
   ∆rG' for R_THDPS <-> ∆rG' forward coupling for R_THDPS  (cytosol)

2522. forward use variable for ACONMT
   1000 flux forward coupling for R_ACONMT -> 1000 ∆rG' forward coupling for R_ACONMT  (cytosol)

2523. transformed Gibbs energy of reaction for ACONMT
   ∆rG' for R_ACONMT <-> ∆rG' forward coupling for R_ACONMT  (cytosol)

2524. reverse use variable for XTSNtex
   1000 flux reverse coupling for R_XTSNtex -> 1000 ∆rG' reverse coupling for R_XTSNtex + simultaneous use for R_XTSNtex  (cytosol)

2525. transformed Gibbs energy of reaction for XTSNtex
   ∆rG' for R_XTSNtex + ∆rG' reverse coupling for R_XTSNtex <-> ∆rG' forward coupling for R_XTSNtex  (cytosol)

2526. forward use variable for XTSNtex
   1000 flux forward coupling for R_XTSNtex -> 1000 ∆rG' forward coupling for R_XTSNtex + simultaneous use for R_XTSNtex  (cytosol)

2527. forward use variable for ATPM
   1000 flux forward coupling for R_ATPM -> 1000 ∆rG' forward coupling for R_ATPM  (cytosol)

2528. transformed Gibbs energy of reaction for ATPM
   ∆rG' for R_ATPM <-> ∆rG' forward coupling for R_ATPM  (cytosol)

2529. reverse use variable for CYStex
   1000 flux reverse coupling for R_CYStex -> 1000 ∆rG' reverse coupling for R_CYStex + simultaneous use for R_CYStex  (cytosol)

2530. transformed Gibbs energy of reaction for CYStex
   ∆rG' for R_CYStex + ∆rG' reverse coupling for R_CYStex <-> ∆rG' forward coupling for R_CYStex  (cytosol)

2531. forward use variable for CYStex
   1000 flux forward coupling for R_CYStex -> 1000 ∆rG' forward coupling for R_CYStex + simultaneous use for R_CYStex  (cytosol)

2532. forward use variable for NADPPPS
   1000 flux forward coupling for R_NADPPPS -> 1000 ∆rG' forward coupling for R_NADPPPS  (cytosol)

2533. transformed Gibbs energy of reaction for NADPPPS
   ∆rG' for R_NADPPPS <-> ∆rG' forward coupling for R_NADPPPS  (cytosol)

2534. forward use variable for THRD_L
   1000 flux forward coupling for R_THRD_L -> 1000 ∆rG' forward coupling for R_THRD_L  (cytosol)

2535. transformed Gibbs energy of reaction for THRD_L
   ∆rG' for R_THRD_L <-> ∆rG' forward coupling for R_THRD_L  (cytosol)

2536. forward use variable for NTD3
   1000 flux forward coupling for R_NTD3 -> 1000 ∆rG' forward coupling for R_NTD3  (cytosol)

2537. transformed Gibbs energy of reaction for NTD3
   ∆rG' for R_NTD3 <-> ∆rG' forward coupling for R_NTD3  (cytosol)

2538. reverse use variable for CYTDtex
   1000 flux reverse coupling for R_CYTDtex -> 1000 ∆rG' reverse coupling for R_CYTDtex + simultaneous use for R_CYTDtex  (cytosol)

2539. transformed Gibbs energy of reaction for CYTDtex
   ∆rG' for R_CYTDtex + ∆rG' reverse coupling for R_CYTDtex <-> ∆rG' forward coupling for R_CYTDtex  (cytosol)

2540. forward use variable for CYTDtex
   1000 flux forward coupling for R_CYTDtex -> 1000 ∆rG' forward coupling for R_CYTDtex + simultaneous use for R_CYTDtex  (cytosol)

2541. forward use variable for GLYOX
   1000 flux forward coupling for R_GLYOX -> 1000 ∆rG' forward coupling for R_GLYOX  (cytosol)

2542. transformed Gibbs energy of reaction for GLYOX
   ∆rG' for R_GLYOX <-> ∆rG' forward coupling for R_GLYOX  (cytosol)

2543. reverse use variable for DADNtex
   1000 flux reverse coupling for R_DADNtex -> 1000 ∆rG' reverse coupling for R_DADNtex + simultaneous use for R_DADNtex  (cytosol)

2544. transformed Gibbs energy of reaction for DADNtex
   ∆rG' for R_DADNtex + ∆rG' reverse coupling for R_DADNtex <-> ∆rG' forward coupling for R_DADNtex  (cytosol)

2545. forward use variable for DADNtex
   1000 flux forward coupling for R_DADNtex -> 1000 ∆rG' forward coupling for R_DADNtex + simultaneous use for R_DADNtex  (cytosol)

2546. reverse use variable for 4PEPTtex
   1000 flux reverse coupling for R_4PEPTtex -> 1000 ∆rG' reverse coupling for R_4PEPTtex + simultaneous use for R_4PEPTtex  (cytosol)

2547. transformed Gibbs energy of reaction for 4PEPTtex
   ∆rG' for R_4PEPTtex + ∆rG' reverse coupling for R_4PEPTtex <-> ∆rG' forward coupling for R_4PEPTtex  (cytosol)

2548. forward use variable for 4PEPTtex
   1000 flux forward coupling for R_4PEPTtex -> 1000 ∆rG' forward coupling for R_4PEPTtex + simultaneous use for R_4PEPTtex  (cytosol)

2549. forward use variable for NAMNPP
   1000 flux forward coupling for R_NAMNPP -> 1000 ∆rG' forward coupling for R_NAMNPP  (cytosol)

2550. transformed Gibbs energy of reaction for NAMNPP
   ∆rG' for R_NAMNPP <-> ∆rG' forward coupling for R_NAMNPP  (cytosol)

2551. reverse use variable for DHAtex
   1000 flux reverse coupling for R_DHAtex -> 1000 ∆rG' reverse coupling for R_DHAtex + simultaneous use for R_DHAtex  (cytosol)

2552. transformed Gibbs energy of reaction for DHAtex
   ∆rG' for R_DHAtex + ∆rG' reverse coupling for R_DHAtex <-> ∆rG' forward coupling for R_DHAtex  (cytosol)

2553. forward use variable for DHAtex
   1000 flux forward coupling for R_DHAtex -> 1000 ∆rG' forward coupling for R_DHAtex + simultaneous use for R_DHAtex  (cytosol)

2554. reverse use variable for ETOHtex
   1000 flux reverse coupling for R_ETOHtex -> 1000 ∆rG' reverse coupling for R_ETOHtex + simultaneous use for R_ETOHtex  (cytosol)

2555. transformed Gibbs energy of reaction for ETOHtex
   ∆rG' for R_ETOHtex + ∆rG' reverse coupling for R_ETOHtex <-> ∆rG' forward coupling for R_ETOHtex  (cytosol)

2556. forward use variable for ETOHtex
   1000 flux forward coupling for R_ETOHtex -> 1000 ∆rG' forward coupling for R_ETOHtex + simultaneous use for R_ETOHtex  (cytosol)

2557. forward use variable for MTRPOX
   1000 flux forward coupling for R_MTRPOX -> 1000 ∆rG' forward coupling for R_MTRPOX  (cytosol)

2558. transformed Gibbs energy of reaction for MTRPOX
   ∆rG' for R_MTRPOX <-> ∆rG' forward coupling for R_MTRPOX  (cytosol)

2559. forward use variable for AGM4PCPpp
   1000 flux forward coupling for R_AGM4PCPpp -> 1000 ∆rG' forward coupling for R_AGM4PCPpp  (cytosol)

2560. transformed Gibbs energy of reaction for AGM4PCPpp
   ∆rG' for R_AGM4PCPpp <-> ∆rG' forward coupling for R_AGM4PCPpp  (cytosol)

2561. forward use variable for GTPDPDP
   1000 flux forward coupling for R_GTPDPDP -> 1000 ∆rG' forward coupling for R_GTPDPDP  (cytosol)

2562. transformed Gibbs energy of reaction for GTPDPDP
   ∆rG' for R_GTPDPDP <-> ∆rG' forward coupling for R_GTPDPDP  (cytosol)

2563. reverse use variable for CRNCAR
   1000 flux reverse coupling for R_CRNCAR -> 1000 ∆rG' reverse coupling for R_CRNCAR + simultaneous use for R_CRNCAR  (cytosol)

2564. transformed Gibbs energy of reaction for CRNCAR
   ∆rG' for R_CRNCAR + ∆rG' reverse coupling for R_CRNCAR <-> ∆rG' forward coupling for R_CRNCAR  (cytosol)

2565. forward use variable for CRNCAR
   1000 flux forward coupling for R_CRNCAR -> 1000 ∆rG' forward coupling for R_CRNCAR + simultaneous use for R_CRNCAR  (cytosol)

2566. forward use variable for GALabcpp
   1000 flux forward coupling for R_GALabcpp -> 1000 ∆rG' forward coupling for R_GALabcpp  (cytosol)

2567. transformed Gibbs energy of reaction for GALabcpp
   ∆rG' for R_GALabcpp <-> ∆rG' forward coupling for R_GALabcpp  (cytosol)

2568. reverse use variable for GLYCLTt2rpp
   1000 flux reverse coupling for R_GLYCLTt2rpp -> 1000 ∆rG' reverse coupling for R_GLYCLTt2rpp + simultaneous use for R_GLYCLTt2rpp  (cytosol)

2569. transformed Gibbs energy of reaction for GLYCLTt2rpp
   ∆rG' for R_GLYCLTt2rpp + ∆rG' reverse coupling for R_GLYCLTt2rpp <-> ∆rG' forward coupling for R_GLYCLTt2rpp  (cytosol)

2570. forward use variable for GLYCLTt2rpp
   1000 flux forward coupling for R_GLYCLTt2rpp -> 1000 ∆rG' forward coupling for R_GLYCLTt2rpp + simultaneous use for R_GLYCLTt2rpp  (cytosol)

2571. forward use variable for GUAt2pp
   1000 flux forward coupling for R_GUAt2pp -> 1000 ∆rG' forward coupling for R_GUAt2pp  (cytosol)

2572. transformed Gibbs energy of reaction for GUAt2pp
   ∆rG' for R_GUAt2pp <-> ∆rG' forward coupling for R_GUAt2pp  (cytosol)

2573. reverse use variable for HPPPNt2rpp
   1000 flux reverse coupling for R_HPPPNt2rpp -> 1000 ∆rG' reverse coupling for R_HPPPNt2rpp + simultaneous use for R_HPPPNt2rpp  (cytosol)

2574. transformed Gibbs energy of reaction for HPPPNt2rpp
   ∆rG' for R_HPPPNt2rpp + ∆rG' reverse coupling for R_HPPPNt2rpp <-> ∆rG' forward coupling for R_HPPPNt2rpp  (cytosol)

2575. forward use variable for HPPPNt2rpp
   1000 flux forward coupling for R_HPPPNt2rpp -> 1000 ∆rG' forward coupling for R_HPPPNt2rpp + simultaneous use for R_HPPPNt2rpp  (cytosol)

2576. forward use variable for ANHMK
   1000 flux forward coupling for R_ANHMK -> 1000 ∆rG' forward coupling for R_ANHMK  (cytosol)

2577. transformed Gibbs energy of reaction for ANHMK
   ∆rG' for R_ANHMK <-> ∆rG' forward coupling for R_ANHMK  (cytosol)

2578. reverse use variable for DCAtex
   1000 flux reverse coupling for R_DCAtex -> 1000 ∆rG' reverse coupling for R_DCAtex + simultaneous use for R_DCAtex  (cytosol)

2579. transformed Gibbs energy of reaction for DCAtex
   ∆rG' for R_DCAtex + ∆rG' reverse coupling for R_DCAtex <-> ∆rG' forward coupling for R_DCAtex  (cytosol)

2580. forward use variable for DCAtex
   1000 flux forward coupling for R_DCAtex -> 1000 ∆rG' forward coupling for R_DCAtex + simultaneous use for R_DCAtex  (cytosol)

2581. reverse use variable for DHFR
   1000 flux reverse coupling for R_DHFR -> 1000 ∆rG' reverse coupling for R_DHFR + simultaneous use for R_DHFR  (cytosol)

2582. transformed Gibbs energy of reaction for DHFR
   ∆rG' for R_DHFR + ∆rG' reverse coupling for R_DHFR <-> ∆rG' forward coupling for R_DHFR  (cytosol)

2583. forward use variable for DHFR
   1000 flux forward coupling for R_DHFR -> 1000 ∆rG' forward coupling for R_DHFR + simultaneous use for R_DHFR  (cytosol)

2584. forward use variable for PRAIi
   1000 flux forward coupling for R_PRAIi -> 1000 ∆rG' forward coupling for R_PRAIi  (cytosol)

2585. transformed Gibbs energy of reaction for PRAIi
   ∆rG' for R_PRAIi <-> ∆rG' forward coupling for R_PRAIi  (cytosol)

2586. forward use variable for NMNN
   1000 flux forward coupling for R_NMNN -> 1000 ∆rG' forward coupling for R_NMNN  (cytosol)

2587. transformed Gibbs energy of reaction for NMNN
   ∆rG' for R_NMNN <-> ∆rG' forward coupling for R_NMNN  (cytosol)

2588. forward use variable for XAND
   1000 flux forward coupling for R_XAND -> 1000 ∆rG' forward coupling for R_XAND  (cytosol)

2589. transformed Gibbs energy of reaction for XAND
   ∆rG' for R_XAND <-> ∆rG' forward coupling for R_XAND  (cytosol)

2590. reverse use variable for HACD3
   1000 flux reverse coupling for R_HACD3 -> 1000 ∆rG' reverse coupling for R_HACD3 + simultaneous use for R_HACD3  (cytosol)

2591. transformed Gibbs energy of reaction for HACD3
   ∆rG' for R_HACD3 + ∆rG' reverse coupling for R_HACD3 <-> ∆rG' forward coupling for R_HACD3  (cytosol)

2592. forward use variable for HACD3
   1000 flux forward coupling for R_HACD3 -> 1000 ∆rG' forward coupling for R_HACD3 + simultaneous use for R_HACD3  (cytosol)

2593. reverse use variable for TYRTA
   1000 flux reverse coupling for R_TYRTA -> 1000 ∆rG' reverse coupling for R_TYRTA + simultaneous use for R_TYRTA  (cytosol)

2594. transformed Gibbs energy of reaction for TYRTA
   ∆rG' for R_TYRTA + ∆rG' reverse coupling for R_TYRTA <-> ∆rG' forward coupling for R_TYRTA  (cytosol)

2595. forward use variable for TYRTA
   1000 flux forward coupling for R_TYRTA -> 1000 ∆rG' forward coupling for R_TYRTA + simultaneous use for R_TYRTA  (cytosol)

2596. forward use variable for SHKK
   1000 flux forward coupling for R_SHKK -> 1000 ∆rG' forward coupling for R_SHKK  (cytosol)

2597. transformed Gibbs energy of reaction for SHKK
   ∆rG' for R_SHKK <-> ∆rG' forward coupling for R_SHKK  (cytosol)

2598. reverse use variable for DCYTtex
   1000 flux reverse coupling for R_DCYTtex -> 1000 ∆rG' reverse coupling for R_DCYTtex + simultaneous use for R_DCYTtex  (cytosol)

2599. transformed Gibbs energy of reaction for DCYTtex
   ∆rG' for R_DCYTtex + ∆rG' reverse coupling for R_DCYTtex <-> ∆rG' forward coupling for R_DCYTtex  (cytosol)

2600. forward use variable for DCYTtex
   1000 flux forward coupling for R_DCYTtex -> 1000 ∆rG' forward coupling for R_DCYTtex + simultaneous use for R_DCYTtex  (cytosol)

2601. reverse use variable for ACACtex
   1000 flux reverse coupling for R_ACACtex -> 1000 ∆rG' reverse coupling for R_ACACtex + simultaneous use for R_ACACtex  (cytosol)

2602. transformed Gibbs energy of reaction for ACACtex
   ∆rG' for R_ACACtex + ∆rG' reverse coupling for R_ACACtex <-> ∆rG' forward coupling for R_ACACtex  (cytosol)

2603. forward use variable for ACACtex
   1000 flux forward coupling for R_ACACtex -> 1000 ∆rG' forward coupling for R_ACACtex + simultaneous use for R_ACACtex  (cytosol)

2604. reverse use variable for ACNAMtex
   1000 flux reverse coupling for R_ACNAMtex -> 1000 ∆rG' reverse coupling for R_ACNAMtex + simultaneous use for R_ACNAMtex  (cytosol)

2605. transformed Gibbs energy of reaction for ACNAMtex
   ∆rG' for R_ACNAMtex + ∆rG' reverse coupling for R_ACNAMtex <-> ∆rG' forward coupling for R_ACNAMtex  (cytosol)

2606. forward use variable for ACNAMtex
   1000 flux forward coupling for R_ACNAMtex -> 1000 ∆rG' forward coupling for R_ACNAMtex + simultaneous use for R_ACNAMtex  (cytosol)

2607. forward use variable for NNDMBRT
   1000 flux forward coupling for R_NNDMBRT -> 1000 ∆rG' forward coupling for R_NNDMBRT  (cytosol)

2608. transformed Gibbs energy of reaction for NNDMBRT
   ∆rG' for R_NNDMBRT <-> ∆rG' forward coupling for R_NNDMBRT  (cytosol)

2609. reverse use variable for DGSNtex
   1000 flux reverse coupling for R_DGSNtex -> 1000 ∆rG' reverse coupling for R_DGSNtex + simultaneous use for R_DGSNtex  (cytosol)

2610. transformed Gibbs energy of reaction for DGSNtex
   ∆rG' for R_DGSNtex + ∆rG' reverse coupling for R_DGSNtex <-> ∆rG' forward coupling for R_DGSNtex  (cytosol)

2611. forward use variable for DGSNtex
   1000 flux forward coupling for R_DGSNtex -> 1000 ∆rG' forward coupling for R_DGSNtex + simultaneous use for R_DGSNtex  (cytosol)

2612. forward use variable for THRA2
   1000 flux forward coupling for R_THRA2 -> 1000 ∆rG' forward coupling for R_THRA2  (cytosol)

2613. transformed Gibbs energy of reaction for THRA2
   ∆rG' for R_THRA2 <-> ∆rG' forward coupling for R_THRA2  (cytosol)

2614. reverse use variable for H2Stex
   1000 flux reverse coupling for R_H2Stex -> 1000 ∆rG' reverse coupling for R_H2Stex + simultaneous use for R_H2Stex  (cytosol)

2615. transformed Gibbs energy of reaction for H2Stex
   ∆rG' for R_H2Stex + ∆rG' reverse coupling for R_H2Stex <-> ∆rG' forward coupling for R_H2Stex  (cytosol)

2616. forward use variable for H2Stex
   1000 flux forward coupling for R_H2Stex -> 1000 ∆rG' forward coupling for R_H2Stex + simultaneous use for R_H2Stex  (cytosol)

2617. forward use variable for PPK
   1000 flux forward coupling for R_PPK -> 1000 ∆rG' forward coupling for R_PPK  (cytosol)

2618. transformed Gibbs energy of reaction for PPK
   ∆rG' for R_PPK <-> ∆rG' forward coupling for R_PPK  (cytosol)

2619. forward use variable for SADH
   1000 flux forward coupling for R_SADH -> 1000 ∆rG' forward coupling for R_SADH  (cytosol)

2620. transformed Gibbs energy of reaction for SADH
   ∆rG' for R_SADH <-> ∆rG' forward coupling for R_SADH  (cytosol)

2621. forward use variable for GLUSy
   1000 flux forward coupling for R_GLUSy -> 1000 ∆rG' forward coupling for R_GLUSy  (cytosol)

2622. transformed Gibbs energy of reaction for GLUSy
   ∆rG' for R_GLUSy <-> ∆rG' forward coupling for R_GLUSy  (cytosol)

2623. forward use variable for GUAPRT
   1000 flux forward coupling for R_GUAPRT -> 1000 ∆rG' forward coupling for R_GUAPRT  (cytosol)

2624. transformed Gibbs energy of reaction for GUAPRT
   ∆rG' for R_GUAPRT <-> ∆rG' forward coupling for R_GUAPRT  (cytosol)

2625. forward use variable for OMCDC
   1000 flux forward coupling for R_OMCDC -> 1000 ∆rG' forward coupling for R_OMCDC  (cytosol)

2626. transformed Gibbs energy of reaction for OMCDC
   ∆rG' for R_OMCDC <-> ∆rG' forward coupling for R_OMCDC  (cytosol)

2627. forward use variable for ABUTD
   1000 flux forward coupling for R_ABUTD -> 1000 ∆rG' forward coupling for R_ABUTD  (cytosol)

2628. transformed Gibbs energy of reaction for ABUTD
   ∆rG' for R_ABUTD <-> ∆rG' forward coupling for R_ABUTD  (cytosol)

2629. reverse use variable for E4PD
   1000 flux reverse coupling for R_E4PD -> 1000 ∆rG' reverse coupling for R_E4PD + simultaneous use for R_E4PD  (cytosol)

2630. transformed Gibbs energy of reaction for E4PD
   ∆rG' for R_E4PD + ∆rG' reverse coupling for R_E4PD <-> ∆rG' forward coupling for R_E4PD  (cytosol)

2631. forward use variable for E4PD
   1000 flux forward coupling for R_E4PD -> 1000 ∆rG' forward coupling for R_E4PD + simultaneous use for R_E4PD  (cytosol)

2632. forward use variable for IG3PS
   1000 flux forward coupling for R_IG3PS -> 1000 ∆rG' forward coupling for R_IG3PS  (cytosol)

2633. transformed Gibbs energy of reaction for IG3PS
   ∆rG' for R_IG3PS <-> ∆rG' forward coupling for R_IG3PS  (cytosol)

2634. forward use variable for PDH
   1000 flux forward coupling for R_PDH -> 1000 ∆rG' forward coupling for R_PDH  (cytosol)

2635. transformed Gibbs energy of reaction for PDH
   ∆rG' for R_PDH <-> ∆rG' forward coupling for R_PDH  (cytosol)

2636. forward use variable for MTHFR2
   1000 flux forward coupling for R_MTHFR2 -> 1000 ∆rG' forward coupling for R_MTHFR2  (cytosol)

2637. transformed Gibbs energy of reaction for MTHFR2
   ∆rG' for R_MTHFR2 <-> ∆rG' forward coupling for R_MTHFR2  (cytosol)

2638. forward use variable for H2St1pp
   1000 flux forward coupling for R_H2St1pp -> 1000 ∆rG' forward coupling for R_H2St1pp  (cytosol)

2639. transformed Gibbs energy of reaction for H2St1pp
   ∆rG' for R_H2St1pp <-> ∆rG' forward coupling for R_H2St1pp  (cytosol)

2640. reverse use variable for DADK
   1000 flux reverse coupling for R_DADK -> 1000 ∆rG' reverse coupling for R_DADK + simultaneous use for R_DADK  (cytosol)

2641. transformed Gibbs energy of reaction for DADK
   ∆rG' for R_DADK + ∆rG' reverse coupling for R_DADK <-> ∆rG' forward coupling for R_DADK  (cytosol)

2642. forward use variable for DADK
   1000 flux forward coupling for R_DADK -> 1000 ∆rG' forward coupling for R_DADK + simultaneous use for R_DADK  (cytosol)

2643. forward use variable for DUTPDP
   1000 flux forward coupling for R_DUTPDP -> 1000 ∆rG' forward coupling for R_DUTPDP  (cytosol)

2644. transformed Gibbs energy of reaction for DUTPDP
   ∆rG' for R_DUTPDP <-> ∆rG' forward coupling for R_DUTPDP  (cytosol)

2645. forward use variable for HYD3pp
   1000 flux forward coupling for R_HYD3pp -> 1000 ∆rG' forward coupling for R_HYD3pp  (cytosol)

2646. transformed Gibbs energy of reaction for HYD3pp
   ∆rG' for R_HYD3pp <-> ∆rG' forward coupling for R_HYD3pp  (cytosol)

2647. forward use variable for NO3R1pp
   1000 flux forward coupling for R_NO3R1pp -> 1000 ∆rG' forward coupling for R_NO3R1pp  (cytosol)

2648. transformed Gibbs energy of reaction for NO3R1pp
   ∆rG' for R_NO3R1pp <-> ∆rG' forward coupling for R_NO3R1pp  (cytosol)

2649. forward use variable for NTP5
   1000 flux forward coupling for R_NTP5 -> 1000 ∆rG' forward coupling for R_NTP5  (cytosol)

2650. transformed Gibbs energy of reaction for NTP5
   ∆rG' for R_NTP5 <-> ∆rG' forward coupling for R_NTP5  (cytosol)

2651. forward use variable for CELBpts
   1000 flux forward coupling for R_CELBpts -> 1000 ∆rG' forward coupling for R_CELBpts  (cytosol)

2652. transformed Gibbs energy of reaction for CELBpts
   ∆rG' for R_CELBpts <-> ∆rG' forward coupling for R_CELBpts  (cytosol)

2653. forward use variable for FORt2pp
   1000 flux forward coupling for R_FORt2pp -> 1000 ∆rG' forward coupling for R_FORt2pp  (cytosol)

2654. transformed Gibbs energy of reaction for FORt2pp
   ∆rG' for R_FORt2pp <-> ∆rG' forward coupling for R_FORt2pp  (cytosol)

2655. forward use variable for MTAN
   1000 flux forward coupling for R_MTAN -> 1000 ∆rG' forward coupling for R_MTAN  (cytosol)

2656. transformed Gibbs energy of reaction for MTAN
   ∆rG' for R_MTAN <-> ∆rG' forward coupling for R_MTAN  (cytosol)

2657. forward use variable for DPR
   1000 flux forward coupling for R_DPR -> 1000 ∆rG' forward coupling for R_DPR  (cytosol)

2658. transformed Gibbs energy of reaction for DPR
   ∆rG' for R_DPR <-> ∆rG' forward coupling for R_DPR  (cytosol)

2659. forward use variable for MANptspp
   1000 flux forward coupling for R_MANptspp -> 1000 ∆rG' forward coupling for R_MANptspp  (cytosol)

2660. transformed Gibbs energy of reaction for MANptspp
   ∆rG' for R_MANptspp <-> ∆rG' forward coupling for R_MANptspp  (cytosol)

2661. forward use variable for NTD8
   1000 flux forward coupling for R_NTD8 -> 1000 ∆rG' forward coupling for R_NTD8  (cytosol)

2662. transformed Gibbs energy of reaction for NTD8
   ∆rG' for R_NTD8 <-> ∆rG' forward coupling for R_NTD8  (cytosol)

2663. forward use variable for GALCTD
   1000 flux forward coupling for R_GALCTD -> 1000 ∆rG' forward coupling for R_GALCTD  (cytosol)

2664. transformed Gibbs energy of reaction for GALCTD
   ∆rG' for R_GALCTD <-> ∆rG' forward coupling for R_GALCTD  (cytosol)

2665. forward use variable for MLTG4
   1000 flux forward coupling for R_MLTG4 -> 1000 ∆rG' forward coupling for R_MLTG4  (cytosol)

2666. transformed Gibbs energy of reaction for MLTG4
   ∆rG' for R_MLTG4 <-> ∆rG' forward coupling for R_MLTG4  (cytosol)

2667. forward use variable for UDPGDC
   1000 flux forward coupling for R_UDPGDC -> 1000 ∆rG' forward coupling for R_UDPGDC  (cytosol)

2668. transformed Gibbs energy of reaction for UDPGDC
   ∆rG' for R_UDPGDC <-> ∆rG' forward coupling for R_UDPGDC  (cytosol)

2669. reverse use variable for PUNP4
   1000 flux reverse coupling for R_PUNP4 -> 1000 ∆rG' reverse coupling for R_PUNP4 + simultaneous use for R_PUNP4  (cytosol)

2670. transformed Gibbs energy of reaction for PUNP4
   ∆rG' for R_PUNP4 + ∆rG' reverse coupling for R_PUNP4 <-> ∆rG' forward coupling for R_PUNP4  (cytosol)

2671. forward use variable for PUNP4
   1000 flux forward coupling for R_PUNP4 -> 1000 ∆rG' forward coupling for R_PUNP4 + simultaneous use for R_PUNP4  (cytosol)

2672. reverse use variable for AMAOTr
   1000 flux reverse coupling for R_AMAOTr -> 1000 ∆rG' reverse coupling for R_AMAOTr + simultaneous use for R_AMAOTr  (cytosol)

2673. transformed Gibbs energy of reaction for AMAOTr
   ∆rG' for R_AMAOTr + ∆rG' reverse coupling for R_AMAOTr <-> ∆rG' forward coupling for R_AMAOTr  (cytosol)

2674. forward use variable for AMAOTr
   1000 flux forward coupling for R_AMAOTr -> 1000 ∆rG' forward coupling for R_AMAOTr + simultaneous use for R_AMAOTr  (cytosol)

2675. forward use variable for G6PP
   1000 flux forward coupling for R_G6PP -> 1000 ∆rG' forward coupling for R_G6PP  (cytosol)

2676. transformed Gibbs energy of reaction for G6PP
   ∆rG' for R_G6PP <-> ∆rG' forward coupling for R_G6PP  (cytosol)

2677. forward use variable for MMCD
   1000 flux forward coupling for R_MMCD -> 1000 ∆rG' forward coupling for R_MMCD  (cytosol)

2678. transformed Gibbs energy of reaction for MMCD
   ∆rG' for R_MMCD <-> ∆rG' forward coupling for R_MMCD  (cytosol)

2679. forward use variable for GLNS
   1000 flux forward coupling for R_GLNS -> 1000 ∆rG' forward coupling for R_GLNS  (cytosol)

2680. transformed Gibbs energy of reaction for GLNS
   ∆rG' for R_GLNS <-> ∆rG' forward coupling for R_GLNS  (cytosol)

2681. reverse use variable for TYMtex
   1000 flux reverse coupling for R_TYMtex -> 1000 ∆rG' reverse coupling for R_TYMtex + simultaneous use for R_TYMtex  (cytosol)

2682. transformed Gibbs energy of reaction for TYMtex
   ∆rG' for R_TYMtex + ∆rG' reverse coupling for R_TYMtex <-> ∆rG' forward coupling for R_TYMtex  (cytosol)

2683. forward use variable for TYMtex
   1000 flux forward coupling for R_TYMtex -> 1000 ∆rG' forward coupling for R_TYMtex + simultaneous use for R_TYMtex  (cytosol)

2684. forward use variable for GTHS
   1000 flux forward coupling for R_GTHS -> 1000 ∆rG' forward coupling for R_GTHS  (cytosol)

2685. transformed Gibbs energy of reaction for GTHS
   ∆rG' for R_GTHS <-> ∆rG' forward coupling for R_GTHS  (cytosol)

2686. reverse use variable for ACACT1r
   1000 flux reverse coupling for R_ACACT1r -> 1000 ∆rG' reverse coupling for R_ACACT1r + simultaneous use for R_ACACT1r  (cytosol)

2687. transformed Gibbs energy of reaction for ACACT1r
   ∆rG' for R_ACACT1r + ∆rG' reverse coupling for R_ACACT1r <-> ∆rG' forward coupling for R_ACACT1r  (cytosol)

2688. forward use variable for ACACT1r
   1000 flux forward coupling for R_ACACT1r -> 1000 ∆rG' forward coupling for R_ACACT1r + simultaneous use for R_ACACT1r  (cytosol)

2689. reverse use variable for ARGORNt7pp
   1000 flux reverse coupling for R_ARGORNt7pp -> 1000 ∆rG' reverse coupling for R_ARGORNt7pp + simultaneous use for R_ARGORNt7pp  (cytosol)

2690. transformed Gibbs energy of reaction for ARGORNt7pp
   ∆rG' for R_ARGORNt7pp + ∆rG' reverse coupling for R_ARGORNt7pp <-> ∆rG' forward coupling for R_ARGORNt7pp  (cytosol)

2691. forward use variable for ARGORNt7pp
   1000 flux forward coupling for R_ARGORNt7pp -> 1000 ∆rG' forward coupling for R_ARGORNt7pp + simultaneous use for R_ARGORNt7pp  (cytosol)

2692. reverse use variable for CMPtex
   1000 flux reverse coupling for R_CMPtex -> 1000 ∆rG' reverse coupling for R_CMPtex + simultaneous use for R_CMPtex  (cytosol)

2693. transformed Gibbs energy of reaction for CMPtex
   ∆rG' for R_CMPtex + ∆rG' reverse coupling for R_CMPtex <-> ∆rG' forward coupling for R_CMPtex  (cytosol)

2694. forward use variable for CMPtex
   1000 flux forward coupling for R_CMPtex -> 1000 ∆rG' forward coupling for R_CMPtex + simultaneous use for R_CMPtex  (cytosol)

2695. reverse use variable for DUMPtex
   1000 flux reverse coupling for R_DUMPtex -> 1000 ∆rG' reverse coupling for R_DUMPtex + simultaneous use for R_DUMPtex  (cytosol)

2696. transformed Gibbs energy of reaction for DUMPtex
   ∆rG' for R_DUMPtex + ∆rG' reverse coupling for R_DUMPtex <-> ∆rG' forward coupling for R_DUMPtex  (cytosol)

2697. forward use variable for DUMPtex
   1000 flux forward coupling for R_DUMPtex -> 1000 ∆rG' forward coupling for R_DUMPtex + simultaneous use for R_DUMPtex  (cytosol)

2698. reverse use variable for XMPtex
   1000 flux reverse coupling for R_XMPtex -> 1000 ∆rG' reverse coupling for R_XMPtex + simultaneous use for R_XMPtex  (cytosol)

2699. transformed Gibbs energy of reaction for XMPtex
   ∆rG' for R_XMPtex + ∆rG' reverse coupling for R_XMPtex <-> ∆rG' forward coupling for R_XMPtex  (cytosol)

2700. forward use variable for XMPtex
   1000 flux forward coupling for R_XMPtex -> 1000 ∆rG' forward coupling for R_XMPtex + simultaneous use for R_XMPtex  (cytosol)

2701. reverse use variable for 3PEPTtex
   1000 flux reverse coupling for R_3PEPTtex -> 1000 ∆rG' reverse coupling for R_3PEPTtex + simultaneous use for R_3PEPTtex  (cytosol)

2702. transformed Gibbs energy of reaction for 3PEPTtex
   ∆rG' for R_3PEPTtex + ∆rG' reverse coupling for R_3PEPTtex <-> ∆rG' forward coupling for R_3PEPTtex  (cytosol)

2703. forward use variable for 3PEPTtex
   1000 flux forward coupling for R_3PEPTtex -> 1000 ∆rG' forward coupling for R_3PEPTtex + simultaneous use for R_3PEPTtex  (cytosol)

2704. reverse use variable for ANHGMtex
   1000 flux reverse coupling for R_ANHGMtex -> 1000 ∆rG' reverse coupling for R_ANHGMtex + simultaneous use for R_ANHGMtex  (cytosol)

2705. transformed Gibbs energy of reaction for ANHGMtex
   ∆rG' for R_ANHGMtex + ∆rG' reverse coupling for R_ANHGMtex <-> ∆rG' forward coupling for R_ANHGMtex  (cytosol)

2706. forward use variable for ANHGMtex
   1000 flux forward coupling for R_ANHGMtex -> 1000 ∆rG' forward coupling for R_ANHGMtex + simultaneous use for R_ANHGMtex  (cytosol)

2707. forward use variable for MALTptspp
   1000 flux forward coupling for R_MALTptspp -> 1000 ∆rG' forward coupling for R_MALTptspp  (cytosol)

2708. transformed Gibbs energy of reaction for MALTptspp
   ∆rG' for R_MALTptspp <-> ∆rG' forward coupling for R_MALTptspp  (cytosol)

2709. reverse use variable for UDPKAAT
   1000 flux reverse coupling for R_UDPKAAT -> 1000 ∆rG' reverse coupling for R_UDPKAAT + simultaneous use for R_UDPKAAT  (cytosol)

2710. transformed Gibbs energy of reaction for UDPKAAT
   ∆rG' for R_UDPKAAT + ∆rG' reverse coupling for R_UDPKAAT <-> ∆rG' forward coupling for R_UDPKAAT  (cytosol)

2711. forward use variable for UDPKAAT
   1000 flux forward coupling for R_UDPKAAT -> 1000 ∆rG' forward coupling for R_UDPKAAT + simultaneous use for R_UDPKAAT  (cytosol)

2712. forward use variable for ULA4NFT
   1000 flux forward coupling for R_ULA4NFT -> 1000 ∆rG' forward coupling for R_ULA4NFT  (cytosol)

2713. transformed Gibbs energy of reaction for ULA4NFT
   ∆rG' for R_ULA4NFT <-> ∆rG' forward coupling for R_ULA4NFT  (cytosol)

2714. forward use variable for NTD11pp
   1000 flux forward coupling for R_NTD11pp -> 1000 ∆rG' forward coupling for R_NTD11pp  (cytosol)

2715. transformed Gibbs energy of reaction for NTD11pp
   ∆rG' for R_NTD11pp <-> ∆rG' forward coupling for R_NTD11pp  (cytosol)

2716. forward use variable for DKGLCNR2x
   1000 flux forward coupling for R_DKGLCNR2x -> 1000 ∆rG' forward coupling for R_DKGLCNR2x  (cytosol)

2717. transformed Gibbs energy of reaction for DKGLCNR2x
   ∆rG' for R_DKGLCNR2x <-> ∆rG' forward coupling for R_DKGLCNR2x  (cytosol)

2718. forward use variable for ACGS
   1000 flux forward coupling for R_ACGS -> 1000 ∆rG' forward coupling for R_ACGS  (cytosol)

2719. transformed Gibbs energy of reaction for ACGS
   ∆rG' for R_ACGS <-> ∆rG' forward coupling for R_ACGS  (cytosol)

2720. forward use variable for PDE1
   1000 flux forward coupling for R_PDE1 -> 1000 ∆rG' forward coupling for R_PDE1  (cytosol)

2721. transformed Gibbs energy of reaction for PDE1
   ∆rG' for R_PDE1 <-> ∆rG' forward coupling for R_PDE1  (cytosol)

2722. forward use variable for UPLA4FNT
   1000 flux forward coupling for R_UPLA4FNT -> 1000 ∆rG' forward coupling for R_UPLA4FNT  (cytosol)

2723. transformed Gibbs energy of reaction for UPLA4FNT
   ∆rG' for R_UPLA4FNT <-> ∆rG' forward coupling for R_UPLA4FNT  (cytosol)

2724. forward use variable for UPLA4FNF
   1000 flux forward coupling for R_UPLA4FNF -> 1000 ∆rG' forward coupling for R_UPLA4FNF  (cytosol)

2725. transformed Gibbs energy of reaction for UPLA4FNF
   ∆rG' for R_UPLA4FNF <-> ∆rG' forward coupling for R_UPLA4FNF  (cytosol)

2726. forward use variable for ULA4Ntppi
   1000 flux forward coupling for R_ULA4Ntppi -> 1000 ∆rG' forward coupling for R_ULA4Ntppi  (cytosol)